One subsystem of AGORA2 Lactobacillus paracasei BD II, a genome-scale metabolic model of Lactobacillus paracasei BD II, version 2.01: 19 reactions and 19 genes.
Reactions are grouped by the subsystem they have in other AGORA2 strains.

reaction | equation | compartment | EC | gene rule | PMID
5-Formyltetrahydrofolate:L-glutamate N-formiminotransferase | 5-formyltetrahydrofolate(2-) + L-glutamate ⇌ H+ + N-Formyl-L-glutamate + 5,6,7,8-Tetrahydrofolate | cytoplasm | - | WP_003594697.1 or LCBD_RS08940 | -
Dihydrofolate Reductase | 7,8-Dihydrofolate + H+ + NADPH ⇌ NADP+ + 5,6,7,8-Tetrahydrofolate | cytoplasm | 1.5.1.3 | 998820.3.1569_12.peg | -
TetrahydrofolateL-glutamate gamma-ligase (ADP-forming) | ATP + L-glutamate + 5,6,7,8-Tetrahydrofolate → ADP + H+ + phosphate + Tetrahydrofolyl-[Glu](2) | cytoplasm | 6.3.2.17 | 998820.3.1437_11_19.peg | -
Formate-Tetrahydrofolate Ligase | ATP + Formate + 5,6,7,8-Tetrahydrofolate → 10-Formyltetrahydrofolate + ADP + phosphate | cytoplasm | 6.3.2.17 | LCBD_RS08170 or WP_003570898.1 | -
Folylpolyglutamate Synthetase (10Fthf) | 10-Formyltetrahydrofolate + ATP + 4 L-glutamate → 10-formyltetrahydrofolate-[Glu](5) + ADP + 3 H2O + H+ + phosphate | cytoplasm | 6.3.2.17 | LCBD_RS07195 and LCBD_RS07195 | -
Methenyltetrahydrofolate Cyclohydrolase | H2O + 5,10-Methenyltetrahydrofolate ⇌ 10-Formyltetrahydrofolate + H+ | cytoplasm | 3.5.4.9 | WP_003570898.1 or LCBD_RS08170 or (LCBD_RS09010 and LCBD_RS09010) | -
Glutamate formiminotransferase (EC 2.1.2.5) @ Glutamate formyltransferase | 5-Formiminotetrahydrofolate + L-glutamate ⇌ N-Formimidoyl-L-glutamate + H+ + 5,6,7,8-Tetrahydrofolate | cytoplasm | 2.1.2.5 | WP_003594697.1 or LCBD_RS08940 | -
Glycine Cleavage System | Glycine + NAD+ + 5,6,7,8-Tetrahydrofolate → CO2 + 5,10-Methylenetetrahydrofolate + NADH + Ammonium | cytoplasm | 2.1.2.10 | WP_012491680.1 or LCBD_RS09560 | -
methylenetetrahydrofolate reductase NADPH2 | 5-Methyltetrahydrofolate + NADP+ ⇌ 2 H+ + 5,10-Methylenetetrahydrofolate + NADPH | cytoplasm | 1.5.1.20 | LCBD_RS03320 | -
Methylenetetrahydrofolate Dehydrogenase (NADP) | 5,10-Methylenetetrahydrofolate + NADP+ ⇌ 5,10-Methenyltetrahydrofolate + NADPH | cytoplasm | 1.5.1.5 | LCBD_RS09010 and LCBD_RS09010 | -
aminomethyltransferase | 5-formyltetrahydrofolate(2-) + H+ ⇌ H2O + 5,10-Methenyltetrahydrofolate | cytoplasm | - | LCBD_RS09560 or WP_012491680.1 | -
rxn03005 | N2-Formyl-N1-(5-phospho-D-ribosyl)glycinamide + 2 H+ + 5,6,7,8-Tetrahydrofolate ⇌ N1-(5-Phospho-D-ribosyl)glycinamide + H2O + 5,10-Methenyltetrahydrofolate | cytoplasm | - | LCBD_RS09560 or WP_012491680.1 | -
alkaline phosphatase (Dihydroneopterin) | 7,8-dihydroneopterin 3-triphosphate(4-) + 3 H2O → Dihydroneopterin + 2 H+ + 3 phosphate | cytoplasm | 3.1.3.1 | WP_003562974.1 or WP_012491422.1 | -
dihydroneopterin aldolase | Dihydroneopterin → 2-Amino-4-hydroxy-6-hydroxymethyl-7,8-dihydropteridine + glycolaldehyde | cytoplasm | 4.1.2.25 | - | -
dihydropteroate synthase | 2-Amino-4-hydroxy-6-hydroxymethyl-7,8-dihydropteridine + 4-Aminobenzoate → Dihydropteroate + H2O | cytoplasm | 2.5.1.15 | - | -
dihydrofolate synthase | ATP + Dihydropteroate + L-glutamate → ADP + 7,8-Dihydrofolate + H+ + phosphate | cytoplasm | 6.3.2.12 | 998820.3.1437_11_19.peg | -
dihydrofolate reductase | 7,8-Dihydrofolate + NADP+ ⇌ Folate + NADPH | cytoplasm | 1.5.1.3 | LCBD_RS07805 or WP_003579093.1 | -
Meso-diaminopimelate D-dehydrogenase | meso-2,6-Diaminoheptanedioate + H2O + NADP+ ⇌ H+ + L-2-Amino-6-oxopimelate + NADPH + Ammonium | cytoplasm | 1.4.1.16 | 998820.3.94.peg | -
5-Formethyltetrahydrofolate Cyclo-Ligase | 5-formyltetrahydrofolate(2-) + ATP → ADP + 5,10-Methenyltetrahydrofolate + phosphate | cytoplasm | 6.3.3.2 | LCBD_RS03910 or WP_003569255.1 or WP_003606617.1 | -

Genes: WP_003594697.1, LCBD_RS08940, WP_003562974.1, WP_012491422.1, 998820.3.94.peg, LCBD_RS07805, WP_003579093.1, 998820.3.1569_12.peg, 998820.3.1437_11_19.peg, LCBD_RS09560, WP_012491680.1, LCBD_RS07195, LCBD_RS03910, WP_003569255.1, WP_003606617.1, LCBD_RS08170, WP_003570898.1, LCBD_RS03320, LCBD_RS09010

Subsystem: Folate metabolism